Glycerophospholipid metabolism in Rhizobium selenitireducens ATCC BAA 1503
Subsystem of EMBL GEMs Rhizobium selenitireducens ATCC BAA 1503, a genome-scale metabolic model of Rhizobium selenitireducens ATCC BAA 1503. It holds 120 reactions and 18 genes.
The model file names no subsystems; reactions are grouped by the subsystem or pathway that their identifiers have in BiGG, VMH, KEGG or MetaCyc, so a group may be only a fragment of its pathway.

- Dodecanoyl-ACP (n-C12:0ACP) + H+ + Phosphate -> Acyl carrier protein + Dodecanoly-phosphate (n-C12:0) in the cytosol. Acyl-(acyl carrier protein):phosphate acyltransferase (C12:0), encoded by WP_028736028.1 or (WP_028736028.1 and WP_028736116.1).
- Dodecanoly-phosphate (n-C12:0) + Glycerol 3-phosphate -> 1-dodecanoyl-sn-glycerol 3-phosphate + H+ + Phosphate in the cytosol. Acyl-phosphate:glycerol-3-phosphate acyltransferase (C12:0), encoded by WP_051438840.1.
- 1-dodecanoyl-sn-glycerol 3-phosphate + Dodecanoyl-ACP (n-C12:0ACP) -> Acyl carrier protein + 1,2-didodecanoyl-sn-glycerol 3-phosphate in the cytosol. 1-tetradecanoyl-sn-glycerol 3-phosphate O-acyltransferase (n-C12:0) (EC 2.3.1.51), encoded by WP_028738793.1.
- CTP + H+ + 1,2-didodecanoyl-sn-glycerol 3-phosphate -> CDP-1,2-didodecanoylglycerol + Diphosphate in the cytosol. CDP-diacylglycerol synthetase (n-C12:0) (EC 2.7.7.41), no gene assigned.
- CDP-1,2-didodecanoylglycerol + Glycerol 3-phosphate -> CMP + H+ + Phosphatidylglycerophosphate (didodecanoyl, n-C12:0) in the cytosol. Phosphatidylglycerol synthase (n-C12:0) (EC 2.7.8.5), encoded by WP_028736084.1.
- H2O + Phosphatidylglycerophosphate (didodecanoyl, n-C12:0) -> Phosphatidylglycerol (didodecanoyl, n-C12:0) + Phosphate in the cytosol. Phosphatidylglycerol phosphate phosphatase (n-C14:0) (EC 3.1.3.27), no gene assigned.
- CDP-1,2-didodecanoylglycerol + L-Serine -> CMP + H+ + Phosphatidylserine (didodecanoyl, n-C12:0) in the cytosol. Phosphatidylserine syntase (n-C12:0) (EC 2.7.8.8), no gene assigned.
- H+ + Phosphatidylserine (didodecanoyl, n-C12:0) -> CO2 + Phosphatidylethanolamine (didodecanoyl, n-C12:0) in the cytosol. Phosphatidylserine decarboxylase (n-C12:0) (EC 4.1.1.65), encoded by WP_028736152.1.
- H+ + Myristoyl-ACP (n-C14:0ACP) + Phosphate -> Acyl carrier protein + Tetradecanoyl-phosphate (n-C14:0) in the cytosol. Acyl-(acyl carrier protein):phosphate acyltransferase (C14:0), encoded by WP_028736028.1 or (WP_028736028.1 and WP_028736116.1).
- Glycerol 3-phosphate + Tetradecanoyl-phosphate (n-C14:0) -> 1-tetradecanoyl-sn-glycerol 3-phosphate + H+ + Phosphate in the cytosol. Acyl-phosphate:glycerol-3-phosphate acyltransferase (C14:0), encoded by WP_051438840.1.
- 1-tetradecanoyl-sn-glycerol 3-phosphate + Myristoyl-ACP (n-C14:0ACP) -> Acyl carrier protein + 1,2-ditetradecanoyl-sn-glycerol 3-phosphate in the cytosol. 1-tetradecanoyl-sn-glycerol 3-phosphate O-acyltransferase (n-C14:0) (EC 2.3.1.51), encoded by WP_028738793.1.
- CTP + H+ + 1,2-ditetradecanoyl-sn-glycerol 3-phosphate -> CDP-1,2-ditetradecanoylglycerol + Diphosphate in the cytosol. CDP-diacylglycerol synthetase (n-C14:0) (EC 2.7.7.41), no gene assigned.
- CDP-1,2-ditetradecanoylglycerol + Glycerol 3-phosphate -> CMP + H+ + Phosphatidylglycerophosphate (ditetradecanoyl, n-C14:0) in the cytosol. Phosphatidylglycerol synthase (n-C14:0), encoded by WP_028736084.1.
- H2O + Phosphatidylglycerophosphate (ditetradecanoyl, n-C14:0) -> Phosphatidylglycerol (ditetradecanoyl, n-C14:0) + Phosphate in the cytosol. Phosphatidylglycerol phosphate phosphatase (n-C14:0), no gene assigned.
- CDP-1,2-ditetradecanoylglycerol + L-Serine -> CMP + H+ + Phosphatidylserine (ditetradecanoyl, n-C14:0) in the cytosol. Phosphatidylserine syntase (n-C14:0), no gene assigned.
- H+ + Phosphatidylserine (ditetradecanoyl, n-C14:0) -> CO2 + Phosphatidylethanolamine (ditetradecanoyl, n-C14:0) in the cytosol. Phosphatidylserine decarboxylase (n-C14:0), encoded by WP_028736152.1.
- H+ + Phosphate + Cis-tetradec-7-enoyl-[acyl-carrier protein] (n-C14:1) -> Acyl carrier protein + Tetradecanoyl-phosphate (n-C14:1) in the cytosol. Acyl-(acyl carrier protein):phosphate acyltransferase (C14:1), encoded by WP_028736028.1 or (WP_028736028.1 and WP_028736116.1).
- Glycerol 3-phosphate + Tetradecanoyl-phosphate (n-C14:1) -> 1-tetradec-7-enoyl-sn-glycerol 3-phosphate + H+ + Phosphate in the cytosol. Acyl-phosphate:glycerol-3-phosphate acyltransferase (C14:1), encoded by WP_051438840.1.
- 1-tetradec-7-enoyl-sn-glycerol 3-phosphate + Cis-tetradec-7-enoyl-[acyl-carrier protein] (n-C14:1) -> Acyl carrier protein + 1,2-ditetradec-7-enoyl-sn-glycerol 3-phosphate in the cytosol. 1-tetradec-7-enoyl-sn-glycerol 3-phosphate O-acyltransferase (n-C14:1) (EC 2.3.1.51), no gene assigned.
- CTP + H+ + 1,2-ditetradec-7-enoyl-sn-glycerol 3-phosphate -> CDP-1,2-ditetradec-7-enoylglycerol + Diphosphate in the cytosol. CDP-diacylglycerol synthetase (n-C14:1) (EC 2.7.7.41), no gene assigned.
- CDP-1,2-ditetradec-7-enoylglycerol + Glycerol 3-phosphate -> CMP + H+ + Phosphatidylglycerophosphate (ditetradec-7-enoyl, n-C14:1) in the cytosol. Phosphatidylglycerol synthase (n-C14:1), encoded by WP_028736084.1.
- H2O + Phosphatidylglycerophosphate (ditetradec-7-enoyl, n-C14:1) -> Phosphatidylglycerol (ditetradec-7-enoyl, n-C14:1) + Phosphate in the cytosol. Phosphatidylglycerol phosphate phosphatase (n-C14:1), no gene assigned.
- CDP-1,2-ditetradec-7-enoylglycerol + L-Serine -> CMP + H+ + Phosphatidylserine (ditetradec-7-enoyl, n-C14:1) in the cytosol. Phosphatidylserine syntase (n-C14:1), no gene assigned.
- H+ + Phosphatidylserine (ditetradec-7-enoyl, n-C14:1) -> CO2 + Phosphatidylethanolamine (ditetradec-7-enoyl, n-C14:1) in the cytosol. Phosphatidylserine decarboxylase (n-C14:1), encoded by WP_028736152.1.
- H2O + 1,2-ditetradec-7-enoyl-sn-glycerol 3-phosphate -> 1,2-Diacyl-sn-glycerol (ditetradec-7-enoyl, n-C14:1) + Phosphate in the cytosol. Phosphatidate phosphatase (n-C14:1), no gene assigned.
- 1,2-Diacyl-sn-glycerol (ditetradec-7-enoyl, n-C14:1) + ATP -> ADP + H+ + 1,2-ditetradec-7-enoyl-sn-glycerol 3-phosphate in the cytosol. Diacylglycerol kinase (n-C14:1), encoded by WP_028735441.1.
- H+ + Palmitoyl-ACP (n-C16:0ACP) + Phosphate -> Acyl carrier protein + Hexadecanoyl-phosphate (n-C16:0) in the cytosol. Acyl-(acyl carrier protein):phosphate acyltransferase (C16:0), encoded by WP_028736028.1 or (WP_028736028.1 and WP_028736116.1).
- Glycerol 3-phosphate + Hexadecanoyl-phosphate (n-C16:0) -> 1-hexadecanoyl-sn-glycerol 3-phosphate + H+ + Phosphate in the cytosol. Acyl-phosphate:glycerol-3-phosphate acyltransferase (C16:0), encoded by WP_051438840.1.
- 1-hexadecanoyl-sn-glycerol 3-phosphate + Palmitoyl-ACP (n-C16:0ACP) -> Acyl carrier protein + 1,2-dihexadecanoyl-sn-glycerol 3-phosphate in the cytosol. 1-hexadecanoyl-sn-glycerol 3-phosphate O-acyltransferase (n-C16:0) (EC 2.3.1.51), encoded by WP_028737072.1 or WP_028738793.1.
- CTP + H+ + 1,2-dihexadecanoyl-sn-glycerol 3-phosphate -> CDP-1,2-dihexadecanoylglycerol + Diphosphate in the cytosol. CDP-diacylglycerol synthetase (n-C16:0) (EC 2.7.7.41), no gene assigned.
- CDP-1,2-dihexadecanoylglycerol + Myo-Inositol -> CMP + H+ + Phosphatidyl 1D myo inositol in the cytosol. CDPPT160, no gene assigned.
- CDP-1,2-dihexadecanoylglycerol + Glycerol 3-phosphate -> CMP + H+ + Phosphatidylglycerophosphate (dihexadecanoyl, n-C16:0) in the cytosol. Phosphatidylglycerol synthase (n-C16:0) (EC 2.7.8.5), encoded by WP_028736084.1.
- H2O + Phosphatidylglycerophosphate (dihexadecanoyl, n-C16:0) -> Phosphatidylglycerol (dihexadecanoyl, n-C16:0) + Phosphate in the cytosol. Phosphatidylglycerol phosphate phosphatase (n-C16:0) (EC 3.1.3.27), no gene assigned.
- CDP-1,2-dihexadecanoylglycerol + L-Serine -> CMP + H+ + Phosphatidylserine (dihexadecanoyl, n-C16:0) in the cytosol. Phosphatidylserine syntase (n-C16:0) (EC 2.7.8.8), encoded by WP_028736153.1.
- H+ + Phosphatidylserine (dihexadecanoyl, n-C16:0) -> CO2 + Phosphatidylethanolamine (dihexadecanoyl, n-C16:0) in the cytosol. Phosphatidylserine decarboxylase (n-C16:0) (EC 4.1.1.65), encoded by WP_028736152.1.
- H+ + Cis-hexadec-9-enoyl-[acyl-carrier protein] (n-C16:1) + Phosphate -> Acyl carrier protein + Hexadecanoyl-phosphate (n-C16:1) in the cytosol. Acyl-(acyl carrier protein):phosphate acyltransferase (C16:1), encoded by WP_028736028.1 or (WP_028736028.1 and WP_028736116.1).
- Glycerol 3-phosphate + Hexadecanoyl-phosphate (n-C16:1) -> 1-hexadec-9-enoyl-sn-glycerol 3-phosphate + H+ + Phosphate in the cytosol. Acyl-phosphate:glycerol-3-phosphate acyltransferase (C16:1), encoded by WP_051438840.1.
- 1-hexadec-9-enoyl-sn-glycerol 3-phosphate + Cis-hexadec-9-enoyl-[acyl-carrier protein] (n-C16:1) -> Acyl carrier protein + 1,2-dihexadec-9-enoyl-sn-glycerol 3-phosphate in the cytosol. 1-hexadec-7-enoyl-sn-glycerol 3-phosphate O-acyltransferase (n-C16:1) (EC 2.3.1.51), encoded by WP_028738793.1.
- CTP + H+ + 1,2-dihexadec-9-enoyl-sn-glycerol 3-phosphate -> CDP-1,2-dihexadec-9-enoylglycerol + Diphosphate in the cytosol. CDP-diacylglycerol synthetase (n-C16:1) (EC 2.7.7.41), no gene assigned.
- CDP-1,2-dihexadec-9-enoylglycerol + Glycerol 3-phosphate -> CMP + H+ + Phosphatidylglycerophosphate (dihexadec-9-enoyl, n-C16:1) in the cytosol. Phosphatidylglycerol synthase (n-C16:1) (EC 2.7.8.5), encoded by WP_028736084.1.
- H2O + Phosphatidylglycerophosphate (dihexadec-9-enoyl, n-C16:1) -> Phosphatidylglycerol (dihexadec-9-enoyl, n-C16:1) + Phosphate in the cytosol. Phosphatidylglycerol phosphate phosphatase (n-C16:1) (EC 3.1.3.27), no gene assigned.
- CDP-1,2-dihexadec-9-enoylglycerol + L-Serine -> CMP + H+ + Phosphatidylserine (dihexadec-9-enoyl, n-C16:1) in the cytosol. Phosphatidylserine syntase (n-C16:1) (EC 2.7.8.8), no gene assigned.
- H+ + Phosphatidylserine (dihexadec-9-enoyl, n-C16:1) -> CO2 + Phosphatidylethanolamine (dihexadec-9enoyl, n-C16:1) in the cytosol. Phosphatidylserine decarboxylase (n-C16:1) (EC 4.1.1.65), encoded by WP_028736152.1.
- H+ + Octadecanoyl-ACP (n-C18:0ACP) + Phosphate -> Acyl carrier protein + Octadecanoyl-phosphate (n-C18:0) in the cytosol. Acyl-(acyl carrier protein):phosphate acyltransferase (C18:0), encoded by WP_028736028.1 or (WP_028736028.1 and WP_028736116.1).
- Glycerol 3-phosphate + Octadecanoyl-phosphate (n-C18:0) -> 1-octadecanoyl-sn-glycerol 3-phosphate + H+ + Phosphate in the cytosol. Acyl-phosphate:glycerol-3-phosphate acyltransferase (C18:0), encoded by WP_051438840.1.
- 1-octadecanoyl-sn-glycerol 3-phosphate + Octadecanoyl-ACP (n-C18:0ACP) -> Acyl carrier protein + 1,2-dioctadecanoyl-sn-glycerol 3-phosphate in the cytosol. 1-octadecanoyl-sn-glycerol 3-phosphate O-acyltransferase (n-C18:0) (EC 2.3.1.51), encoded by WP_028738793.1.
- CTP + H+ + 1,2-dioctadecanoyl-sn-glycerol 3-phosphate -> CDP-1,2-dioctadecanoylglycerol + Diphosphate in the cytosol. CDP-diacylglycerol synthetase (n-C18:0) (EC 2.7.7.41), no gene assigned.
- CDP-1,2-dioctadecanoylglycerol + Glycerol 3-phosphate -> CMP + H+ + Phosphatidylglycerophosphate (dioctadecanoyl, n-C18:0) in the cytosol. Phosphatidylglycerol synthase (n-C18:0) (EC 2.7.8.5), encoded by WP_028736084.1.
- H2O + Phosphatidylglycerophosphate (dioctadecanoyl, n-C18:0) -> Phosphatidylglycerol (dioctadecanoyl, n-C18:0) + Phosphate in the cytosol. Phosphatidylglycerol phosphate phosphatase (n-C18:0) (EC 3.1.3.27), no gene assigned.
- CDP-1,2-dioctadecanoylglycerol + L-Serine -> CMP + H+ + Phosphatidylserine (dioctadecanoyl, n-C18:0) in the cytosol. Phosphatidylserine syntase (n-C18:0) (EC 2.7.8.8), encoded by WP_028736153.1.
- H+ + Phosphatidylserine (dioctadecanoyl, n-C18:0) -> CO2 + Phosphatidylethanolamine (dioctadecanoyl, n-C18:0) in the cytosol. Phosphatidylserine decarboxylase (n-C18:0) (EC 4.1.1.65), encoded by WP_028736152.1.
- H+ + Cis-octadec-11-enoyl-[acyl-carrier protein] (n-C18:1) + Phosphate -> Acyl carrier protein + Octadecanoyl-phosphate (n-C18:1) in the cytosol. Acyl-(acyl carrier protein):phosphate acyltransferase (C18:1), encoded by WP_028736028.1 or (WP_028736028.1 and WP_028736116.1).
- Glycerol 3-phosphate + Octadecanoyl-phosphate (n-C18:1) -> 1-octadec-11-enoyl-sn-glycerol 3-phosphate + H+ + Phosphate in the cytosol. Acyl-phosphate:glycerol-3-phosphate acyltransferase (C18:1), encoded by WP_051438840.1.
- 1-octadec-11-enoyl-sn-glycerol 3-phosphate + Cis-octadec-11-enoyl-[acyl-carrier protein] (n-C18:1) -> Acyl carrier protein + 1,2-dioctadec-11-enoyl-sn-glycerol 3-phosphate in the cytosol. 1-octadec-7-enoyl-sn-glycerol 3-phosphate O-acyltransferase (n-C18:1) (EC 2.3.1.51), encoded by WP_028738793.1.
- CTP + H+ + 1,2-dioctadec-11-enoyl-sn-glycerol 3-phosphate -> CDP-1,2-dioctadec-11-enoylglycerol + Diphosphate in the cytosol. CDP-diacylglycerol synthetase (n-C18:1) (EC 2.7.7.41), no gene assigned.
- CDP-1,2-dioctadec-11-enoylglycerol + Glycerol 3-phosphate -> CMP + H+ + Phosphatidylglycerophosphate (dioctadec-11-enoyl, n-C18:1) in the cytosol. Phosphatidylglycerol synthase (n-C18:1) (EC 2.7.8.5), encoded by WP_028736084.1.
- H2O + Phosphatidylglycerophosphate (dioctadec-11-enoyl, n-C18:1) -> Phosphatidylglycerol (dioctadec-11-enoyl, n-C18:1) + Phosphate in the cytosol. Phosphatidylglycerol phosphate phosphatase (n-C18:1) (EC 3.1.3.27), no gene assigned.
- CDP-1,2-dioctadec-11-enoylglycerol + L-Serine -> CMP + H+ + Phosphatidylserine (dioctadec-11-enoyl, n-C18:1) in the cytosol. Phosphatidylserine syntase (n-C18:1) (EC 2.7.8.8), no gene assigned.
- H+ + Phosphatidylserine (dioctadec-11-enoyl, n-C18:1) -> CO2 + Phosphatidylethanolamine (dioctadec-11-enoyl, n-C18:1) in the cytosol. Phosphatidylserine decarboxylase (n-C18:1) (EC 4.1.1.65), encoded by WP_028736152.1.
- 1,2-Diacyl-sn-glycerol (dihexadecanoyl, n-C16:0) + ATP -> ADP + H+ + 1,2-dihexadecanoyl-sn-glycerol 3-phosphate in the cytosol. Diacylglycerol kinase (n-C16:0) (EC 2.7.1.107), encoded by WP_028735441.1.
- Sn-Glycero-3-phosphocholine + H2O -> Choline + Glycerol 3-phosphate + H+ in the cytosol. Glycerophosphodiester phosphodiesterase (Glycerophosphocholine) (EC 3.1.4.46), encoded by WP_028735030.1 or WP_028737268.1 or WP_051439164.1.
- Glycerol 3-phosphate + NAD+ <-> Dihydroxyacetone phosphate + H+ + NADH in the cytosol. Glycerol-3-phosphate dehydrogenase (NAD) (EC 1.1.1.94), encoded by WP_028737155.1.
- Dihydroxyacetone phosphate + H+ + NADPH -> Glycerol 3-phosphate + NADP+ in the cytosol. Glycerol-3-phosphate dehydrogenase (NADP) (EC 1.1.1.94), encoded by WP_028737155.1.
- Glycerophosphoserine + H2O -> Glycerol 3-phosphate + H+ + L-Serine in the cytosol. Glycerophosphodiester phosphodiesterase (Glycerophosphoserine) (EC 3.1.4.46), encoded by WP_028737268.1 or WP_051439164.1.
- Glycerophosphoglycerol + H2O -> Glycerol + Glycerol 3-phosphate + H+ in the cytosol. Glycerophosphodiester phosphodiesterase (Glycerophosphoglycerol) (EC 3.1.4.46), encoded by WP_028737268.1 or WP_051439164.1.
- Sn-Glycero-3-phospho-1-inositol + H2O -> Glycerol 3-phosphate + H+ + Myo-Inositol in the cytosol. Glycerophosphodiester phosphodiesterase (Glycerophosphoinositol) (EC 3.1.4.44), encoded by WP_028737268.1 or WP_051439164.1.
- 2-Acyl-sn-glycero-3-phosphoethanolamine (n-C16:0) + H2O -> Sn-Glycero-3-phosphoethanolamine + H+ + Hexadecanoate (n-C16:0) in the cytosol. Lysophospholipase L2 (2-acylglycerophosphoethanolamine, n-C16:0) (EC 3.1.1.5), encoded by WP_028735583.1 or WP_028736557.1.
- Sn-Glycero-3-phosphoethanolamine + H2O -> Ethanolamine + Glycerol 3-phosphate + H+ in the cytosol. Glycerophosphodiester phosphodiesterase (Glycerophosphoethanolamine) (EC 3.1.4.46), encoded by WP_028735030.1 or WP_028737268.1 or WP_051439164.1.
- 2-Acyl-sn-glycero-3-phosphoethanolamine (n-C18:0) + H2O -> Sn-Glycero-3-phosphoethanolamine + H+ + Octadecanoate (n-C18:0) in the cytosol. Lysophospholipase L2 (2-acylglycerophosphoethanolamine, n-C18:0) (EC 3.1.1.5), encoded by WP_028735583.1 or WP_028736557.1.
- H2O + Phosphatidylglycerophosphate (didodecanoyl, n-C12:0) -> Phosphatidylglycerol (didodecanoyl, n-C12:0) + Phosphate in the periplasm. Phosphatidylglycerol phosphate phosphatase (periplasm, n-C14:0) (EC 3.1.3.27), no gene assigned.
- 2 Phosphatidylglycerol (didodecanoyl, n-C12:0) <-> Cardiolipin (tetradodecanoyl, n-C12:0) + Glycerol in the periplasm. Cardiolipin synthase (periplasmic, n-C12:0), encoded by WP_028735548.1 or WP_084638413.1.
- Cardiolipin (tetradodecanoyl, n-C12:0) + H2O -> H+ + 1,2-didodecanoyl-sn-glycerol 3-phosphate + Phosphatidylglycerol (didodecanoyl, n-C12:0) in the periplasm. Cardiolipin hydrolase (periplasm, n-C12:0), no gene assigned.
- H2O + 1,2-didodecanoyl-sn-glycerol 3-phosphate -> 1-dodecanoyl-sn-glycerol 3-phosphate + Dodecanoate (n-C12:0) + H+ in the periplasm. Phospholipase A2 (phosphatidate, n-C12:0) (periplasm) (EC 3.1.1.4), no gene assigned.
- 1-dodecanoyl-sn-glycerol 3-phosphate + H2O -> Dodecanoate (n-C12:0) + Glycerol 3-phosphate + H+ in the periplasm. Lysophospholipase L1 (2-acylglycerophosphotidate, n-C12:0) (periplasm) (EC 3.1.1.5), encoded by WP_028737218.1.
- H2O + Phosphatidylglycerol (didodecanoyl, n-C12:0) -> 1-Acyl-sn-glycero-3-phosphoglycerol (n-C12:0) + Dodecanoate (n-C12:0) + H+ in the periplasm. Phospholipase A2 (phosphatidylglycerol, n-C12:0) (periplasm), no gene assigned.
- 1-Acyl-sn-glycero-3-phosphoglycerol (n-C12:0) + H2O -> Dodecanoate (n-C12:0) + Glycerophosphoglycerol + H+ in the periplasm. Lysophospholipase L1 (2-acylglycerophosphoglycerol, n-C12:0) (periplasm), encoded by WP_028737218.1.
- 2 Phosphatidylglycerol (ditetradecanoyl, n-C14:0) <-> Cardiolipin (tetratetradecanoyl, n-C14:0) + Glycerol in the periplasm. Cardiolipin synthase (periplasmic, n-C14:0), encoded by WP_028735548.1 or WP_084638413.1.
- Cardiolipin (tetratetradecanoyl, n-C14:0) + H2O -> H+ + 1,2-ditetradecanoyl-sn-glycerol 3-phosphate + Phosphatidylglycerol (ditetradecanoyl, n-C14:0) in the periplasm. Cardiolipin hydrolase (periplasm, n-C14:0), no gene assigned.
- H2O + 1,2-ditetradecanoyl-sn-glycerol 3-phosphate -> 1-tetradecanoyl-sn-glycerol 3-phosphate + H+ + Tetradecanoate (n-C14:0) in the periplasm. Phospholipase A2 (phosphatidate, n-C14:0) (periplasm) (EC 3.1.1.4), no gene assigned.
- 1-tetradecanoyl-sn-glycerol 3-phosphate + H2O -> Glycerol 3-phosphate + H+ + Tetradecanoate (n-C14:0) in the periplasm. Lysophospholipase L1 (2-acylglycerophosphotidate, n-C14:0) (periplasm) (EC 3.1.1.5), encoded by WP_028737218.1.
- 2 Phosphatidylglycerol (ditetradec-7-enoyl, n-C14:1) <-> Cardiolipin (tetratetradec-7-enoyl, n-C14:1) + Glycerol in the periplasm. Cardiolipin synthase (periplasmic, n-C14:1), encoded by WP_028735548.1 or WP_084638413.1.
- Cardiolipin (tetratetradec-7-enoyl, n-C14:1) + H2O -> H+ + 1,2-ditetradec-7-enoyl-sn-glycerol 3-phosphate + Phosphatidylglycerol (ditetradec-7-enoyl, n-C14:1) in the periplasm. Cardiolipin hydrolase (periplasm, n-C14:1), no gene assigned.
- H2O + 1,2-ditetradec-7-enoyl-sn-glycerol 3-phosphate -> 1-tetradec-7-enoyl-sn-glycerol 3-phosphate + H+ + Tetradecenoate (n-C14:1) in the periplasm. Phospholipase A2 (phosphatidate, n-C14:1) (periplasm) (EC 3.1.1.4), no gene assigned.
- 1-tetradec-7-enoyl-sn-glycerol 3-phosphate + H2O -> Glycerol 3-phosphate + H+ + Tetradecenoate (n-C14:1) in the periplasm. Lysophospholipase L1 (2-acylglycerophosphotidate, n-C14:1) (periplasm) (EC 3.1.1.5), encoded by WP_028737218.1.
- 2 Phosphatidylglycerol (dihexadecanoyl, n-C16:0) <-> Cardiolipin (tetrahexadecanoyl, n-C16:0) + Glycerol in the periplasm. Cardiolipin synthase (periplasmic, n-C16:0), encoded by WP_028735548.1 or WP_084638413.1.
- Cardiolipin (tetrahexadecanoyl, n-C16:0) + H2O -> H+ + 1,2-dihexadecanoyl-sn-glycerol 3-phosphate + Phosphatidylglycerol (dihexadecanoyl, n-C16:0) in the periplasm. Cardiolipin hydrolase (periplasm, n-C16:0), no gene assigned.
- H2O + 1,2-dihexadecanoyl-sn-glycerol 3-phosphate -> 1-hexadecanoyl-sn-glycerol 3-phosphate + H+ + Hexadecanoate (n-C16:0) in the periplasm. Phospholipase A2 (phosphatidate, n-C16:0) (periplasm) (EC 3.1.1.4), no gene assigned.
- 1-hexadecanoyl-sn-glycerol 3-phosphate + H2O -> Glycerol 3-phosphate + H+ + Hexadecanoate (n-C16:0) in the periplasm. Lysophospholipase L1 (2-acylglycerophosphotidate, n-C16:0) (periplasm) (EC 3.1.1.5), encoded by WP_028737218.1.
- 2 Phosphatidylglycerol (dihexadec-9-enoyl, n-C16:1) <-> Cardiolipin (tetrahexadec-9-enoyl, n-C16:1) + Glycerol in the periplasm. Cardiolipin synthase (periplasmic, n-C16:1), encoded by WP_028735548.1 or WP_084638413.1.
- Cardiolipin (tetrahexadec-9-enoyl, n-C16:1) + H2O -> H+ + 1,2-dihexadec-9-enoyl-sn-glycerol 3-phosphate + Phosphatidylglycerol (dihexadec-9-enoyl, n-C16:1) in the periplasm. Cardiolipin hydrolase (periplasm, n-C16:1), no gene assigned.
- H2O + 1,2-dihexadec-9-enoyl-sn-glycerol 3-phosphate -> 1-hexadec-9-enoyl-sn-glycerol 3-phosphate + H+ + Hexadecenoate (n-C16:1) in the periplasm. Phospholipase A2 (phosphatidate, n-C16:1) (periplasm), no gene assigned.
- 1-hexadec-9-enoyl-sn-glycerol 3-phosphate + H2O -> Glycerol 3-phosphate + H+ + Hexadecenoate (n-C16:1) in the periplasm. Lysophospholipase L1 (2-acylglycerophosphotidate, n-C16:1) (periplasm), encoded by WP_028737218.1.
- 2 Phosphatidylglycerol (dioctadecanoyl, n-C18:0) <-> Cardiolipin (tetraoctadecanoyl, n-C18:0) + Glycerol in the periplasm. Cardiolipin synthase (periplasmic, n-C18:0), encoded by WP_028735548.1 or WP_084638413.1.
- Cardiolipin (tetraoctadecanoyl, n-C18:0) + H2O -> H+ + 1,2-dioctadecanoyl-sn-glycerol 3-phosphate + Phosphatidylglycerol (dioctadecanoyl, n-C18:0) in the periplasm. Cardiolipin hydrolase (periplasm, n-C18:0), no gene assigned.
- H2O + 1,2-dioctadecanoyl-sn-glycerol 3-phosphate -> 1-octadecanoyl-sn-glycerol 3-phosphate + H+ + Octadecanoate (n-C18:0) in the periplasm. Phospholipase A2 (phosphatidate, n-C18:0) (periplasm) (EC 3.1.1.4), no gene assigned.
- 1-octadecanoyl-sn-glycerol 3-phosphate + H2O -> Glycerol 3-phosphate + H+ + Octadecanoate (n-C18:0) in the periplasm. Lysophospholipase L1 (2-acylglycerophosphotidate, n-C18:0) (periplasm) (EC 3.1.1.5), encoded by WP_028737218.1.
- 2 Phosphatidylglycerol (dioctadec-11-enoyl, n-C18:1) <-> Cardiolipin (tetraoctadec-11-enoyl, n-C18:1) + Glycerol in the periplasm. Cardiolipin synthase (periplasmic, n-C18:1), encoded by WP_028735548.1 or WP_084638413.1.
- Cardiolipin (tetraoctadec-11-enoyl, n-C18:1) + H2O -> H+ + 1,2-dioctadec-11-enoyl-sn-glycerol 3-phosphate + Phosphatidylglycerol (dioctadec-11-enoyl, n-C18:1) in the periplasm. Cardiolipin hydrolase (periplasm, n-C18:1), no gene assigned.
- H2O + 1,2-dioctadec-11-enoyl-sn-glycerol 3-phosphate -> 1-octadec-11-enoyl-sn-glycerol 3-phosphate + H+ + Octadecenoate (n-C18:1) in the periplasm. Phospholipase A2 (phosphatidate, n-C18:1) (periplasm), no gene assigned.
- 1-octadec-11-enoyl-sn-glycerol 3-phosphate + H2O -> Glycerol 3-phosphate + H+ + Octadecenoate (n-C18:1) in the periplasm. Lysophospholipase L1 (2-acylglycerophosphotidate, n-C18:1) (periplasm), encoded by WP_028737218.1.
- H2O + Phosphatidylglycerophosphate (ditetradecanoyl, n-C14:0) -> Phosphatidylglycerol (ditetradecanoyl, n-C14:0) + Phosphate in the periplasm. Phosphatidylglycerol phosphate phosphatase (periplasm, n-C14:0), no gene assigned.
- H2O + Phosphatidylglycerophosphate (ditetradec-7-enoyl, n-C14:1) -> Phosphatidylglycerol (ditetradec-7-enoyl, n-C14:1) + Phosphate in the periplasm. Phosphatidylglycerol phosphate phosphatase (periplasm, n-C14:1), no gene assigned.
- H2O + Phosphatidylglycerophosphate (dihexadecanoyl, n-C16:0) -> Phosphatidylglycerol (dihexadecanoyl, n-C16:0) + Phosphate in the periplasm. Phosphatidylglycerol phosphate phosphatase (periplasm, n-C16:0) (EC 3.1.3.27), no gene assigned.
- H2O + Phosphatidylglycerophosphate (dihexadec-9-enoyl, n-C16:1) -> Phosphatidylglycerol (dihexadec-9-enoyl, n-C16:1) + Phosphate in the periplasm. Phosphatidylglycerol phosphate phosphatase (periplasm, n-C16:1) (EC 3.1.3.27), no gene assigned.
- H2O + Phosphatidylglycerophosphate (dioctadecanoyl, n-C18:0) -> Phosphatidylglycerol (dioctadecanoyl, n-C18:0) + Phosphate in the periplasm. Phosphatidylglycerol phosphate phosphatase (periplasm, n-C18:0) (EC 3.1.3.27), no gene assigned.
- H2O + Phosphatidylglycerophosphate (dioctadec-11-enoyl, n-C18:1) -> Phosphatidylglycerol (dioctadec-11-enoyl, n-C18:1) + Phosphate in the periplasm. Phosphatidylglycerol phosphate phosphatase (periplasm, n-C18:1) (EC 3.1.3.27), no gene assigned.
- H2O + Phosphatidylethanolamine (didodecanoyl, n-C12:0) -> 1-Acyl-sn-glycero-3-phosphoethanolamine (n-C12:0) + Dodecanoate (n-C12:0) + H+ in the periplasm. Phospholipase A2 (phosphatidylethanolamine, n-C12:0) (periplasm), no gene assigned.
- 1-Acyl-sn-glycero-3-phosphoethanolamine (n-C12:0) + H2O -> Dodecanoate (n-C12:0) + Sn-Glycero-3-phosphoethanolamine + H+ in the periplasm. Lysophospholipase L1 (2-acylglycerophosphoethanolamine, n-C12:0) (periplasm), encoded by WP_028737218.1.
- H2O + Phosphatidylethanolamine (ditetradecanoyl, n-C14:0) -> 1-Acyl-sn-glycero-3-phosphoethanolamine (n-C14:0) + H+ + Tetradecanoate (n-C14:0) in the periplasm. Phospholipase A2 (phosphatidylethanolamine, n-C14:0) (periplasm), no gene assigned.
- 1-Acyl-sn-glycero-3-phosphoethanolamine (n-C14:0) + H2O -> Sn-Glycero-3-phosphoethanolamine + H+ + Tetradecanoate (n-C14:0) in the periplasm. Lysophospholipase L1 (2-acylglycerophosphoethanolamine, n-C14:0) (periplasm), encoded by WP_028737218.1.
- H2O + Phosphatidylethanolamine (ditetradec-7-enoyl, n-C14:1) -> 1-Acyl-sn-glycero-3-phosphoethanolamine (n-C14:1) + H+ + Tetradecenoate (n-C14:1) in the periplasm. Phospholipase A2 (phosphatidylethanolamine, n-C14:1) (periplasm), no gene assigned.
- 1-Acyl-sn-glycero-3-phosphoethanolamine (n-C14:1) + H2O -> Sn-Glycero-3-phosphoethanolamine + H+ + Tetradecenoate (n-C14:1) in the periplasm. Lysophospholipase L1 (2-acylglycerophosphoethanolamine, n-C14:1) (periplasm), encoded by WP_028737218.1.
- H2O + Phosphatidylethanolamine (dihexadecanoyl, n-C16:0) -> 1-Acyl-sn-glycero-3-phosphoethanolamine (n-C16:0) + H+ + Hexadecanoate (n-C16:0) in the periplasm. Phospholipase A2 (phosphatidylethanolamine, n-C16:0) (periplasm), no gene assigned.
- 1-Acyl-sn-glycero-3-phosphoethanolamine (n-C16:0) + H2O -> Sn-Glycero-3-phosphoethanolamine + H+ + Hexadecanoate (n-C16:0) in the periplasm. Lysophospholipase L1 (2-acylglycerophosphoethanolamine, n-C16:0) (periplasm), encoded by WP_028737218.1.
- H2O + Phosphatidylethanolamine (dihexadec-9enoyl, n-C16:1) -> 1-Acyl-sn-glycero-3-phosphoethanolamine (n-C16:1) + H+ + Hexadecenoate (n-C16:1) in the periplasm. Phospholipase A2 (phosphatidylethanolamine, n-C16:1) (periplasm), no gene assigned.
- 1-Acyl-sn-glycero-3-phosphoethanolamine (n-C16:1) + H2O -> Sn-Glycero-3-phosphoethanolamine + H+ + Hexadecenoate (n-C16:1) in the periplasm. Lysophospholipase L1 (2-acylglycerophosphoethanolamine, n-C16:1) (periplasm), encoded by WP_028737218.1.
- H2O + Phosphatidylethanolamine (dioctadecanoyl, n-C18:0) -> 1-Acyl-sn-glycero-3-phosphoethanolamine (n-C18:0) + H+ + Octadecanoate (n-C18:0) in the periplasm. Phospholipase A2 (phosphatidylethanolamine, n-C18:0) (periplasm), no gene assigned.
- 1-Acyl-sn-glycero-3-phosphoethanolamine (n-C18:0) + H2O -> Sn-Glycero-3-phosphoethanolamine + H+ + Octadecanoate (n-C18:0) in the periplasm. Lysophospholipase L1 (2-acylglycerophosphoethanolamine, n-C18:0) (periplasm), encoded by WP_028737218.1.
- H2O + Phosphatidylethanolamine (dioctadec-11-enoyl, n-C18:1) -> 1-Acyl-sn-glycero-3-phosphoethanolamine (n-C18:1) + H+ + Octadecenoate (n-C18:1) in the periplasm. Phospholipase A2 (phosphatidylethanolamine, n-C18:1) (periplasm), no gene assigned.
- 1-Acyl-sn-glycero-3-phosphoethanolamine (n-C18:1) + H2O -> Sn-Glycero-3-phosphoethanolamine + H+ + Octadecenoate (n-C18:1) in the periplasm. Lysophospholipase L1 (2-acylglycerophosphoethanolamine, n-C18:1) (periplasm), encoded by WP_028737218.1.